One subsystem of Carnobacterium_maltaromaticum_S47_bc42_testmultiplegenomes (TheMEMOLab/SalmonMicrobialGenomeAtlas_SMGA), a genome-scale metabolic model of Carnobacterium maltaromaticum: 10 reactions and 15 genes.

- L-alanine + glyoxylate → Glycine + Pyruvate in the cytosol. Alanine glyoxylate aminotransferase (irreversible) (EC 2.6.1.44), encoded by Carnobacterium_maltaromaticum_S47_bc42__testmultiplegenomes.RAST.CDS.1986.
- L-alanine + H2O + NAD+ ⇌ H+ + NADH + Ammonium + Pyruvate in the cytosol. Alanine dehydrogenase (EC 1.4.1.1), encoded by Carnobacterium_maltaromaticum_S47_bc42__testmultiplegenomes.RAST.CDS.658 or Carnobacterium_maltaromaticum_S47_bc42__testmultiplegenomes.RAST.CDS.1121.
- L-alanine ⇌ D-alanine in the cytosol. Alanine Racemase (EC 5.1.1.1), encoded by Carnobacterium_maltaromaticum_S47_bc42__testmultiplegenomes.RAST.CDS.724.
- 2 D-alanine + ATP → ADP + D-Alanyl-D-alanine + H+ + phosphate in the cytosol. D-alanine--D-alanine ligase (EC 6.3.2.4), encoded by Carnobacterium_maltaromaticum_S47_bc42__testmultiplegenomes.RAST.CDS.3219 or Carnobacterium_maltaromaticum_S47_bc42__testmultiplegenomes.RAST.CDS.716.
- N(omega)-(L-Arginino)succinate ⇌ L-arginine + Fumarate in the cytosol. Argininosuccinate Lyase (EC 4.3.2.1), encoded by Carnobacterium_maltaromaticum_S47_bc42__testmultiplegenomes.RAST.CDS.2192.
- L-aspartate + ATP + L-citrulline → AMP + N(omega)-(L-Arginino)succinate + H+ + Diphosphate in the cytosol. Argininosuccinate Synthase (EC 6.3.4.5), encoded by Carnobacterium_maltaromaticum_S47_bc42__testmultiplegenomes.RAST.CDS.2193.
- L-aspartate + ATP + L-glutamine + H2O → AMP + L-asparagine + L-glutamate + H+ + Diphosphate in the cytosol. Asparagine Synthase (Glutamine-Hydrolysing) (EC 6.3.5.4), encoded by Carnobacterium_maltaromaticum_S47_bc42__testmultiplegenomes.RAST.CDS.2674.
- L-asparagine + H2O → L-aspartate + Ammonium in the cytosol. L-Asparagine Amidohydrolase / Cyanoamino Acid Metabolism / Nitrogen Metabolism Ec:3.5.1.1 Ec:3.5.1.38, encoded by Carnobacterium_maltaromaticum_S47_bc42__testmultiplegenomes.RAST.CDS.594.
- L-aspartate + ATP + Ammonium → AMP + L-asparagine + H+ + Diphosphate in the cytosol. asparagine synthetase (EC 6.3.1.1, 6.3.5.4), encoded by Carnobacterium_maltaromaticum_S47_bc42__testmultiplegenomes.RAST.CDS.3305.
- 2-Oxoglutarate + L-aspartate ⇌ L-glutamate + Oxaloacetate in the cytosol. Aspartate Transaminase (EC 2.6.1.1), encoded by Carnobacterium_maltaromaticum_S47_bc42__testmultiplegenomes.RAST.CDS.354 or Carnobacterium_maltaromaticum_S47_bc42__testmultiplegenomes.RAST.CDS.353 or Carnobacterium_maltaromaticum_S47_bc42__testmultiplegenomes.RAST.CDS.2294 or Carnobacterium_maltaromaticum_S47_bc42__testmultiplegenomes.RAST.CDS.1814.

Subsystem: Alanine and aspartate metabolism